L-citrulline degradation in an organism or community that the file does not name
Subsystem of ER (cumbof/muODE), a genome-scale metabolic model of an organism or community that the file does not name. It holds 3 reactions and 2 genes.

reaction | equation | compartment | EC | gene rule | PMID
ATP:carbamate phosphotransferase | ATP + Carbamate <-> ADP + Carbamoylphosphate | cytosol | 2.7.2.2 | CP001107_1_2305 | -
Carbamoyl-phosphate:L-ornithine carbamoyltransferase | Carbamoylphosphate + Ornithine -> Phosphate + H+ + Citrulline | cytosol | 2.1.3.3 | CP001107_1_48 | -
carbamate hydro-lyase | 2 H+ + Carbamate <-> CO2 + NH3 | cytosol | 3.5.1.110, 4.2.1.104 | - | -